Phenylalanine, tyrosine and tryptophan biosynthesis in Prochlorococcus marinus subsp. pastoris str. CCMP1986
Subsystem of Model Exported from COBRA Toolbox (segrelab/Prochlorococcus_Model), a genome-scale metabolic model of Prochlorococcus marinus subsp. pastoris str. CCMP1986. It holds 19 reactions and 21 genes.

reaction | equation | compartment | EC | gene rule | PMID
R00691: L-arogenate hydro-lyase | L-Arogenate -> H2O + CO2 + L-Phenylalanine | cytoplasm | - | COBRAProtein494 | -
R00694: L-Phenylalanine:2-oxoglutarate aminotransferase | 2-Oxoglutarate + L-Phenylalanine <-> L-Glutamate + Phenylpyruvate | cytoplasm | - | COBRAProtein73 and COBRAProtein260 | -
R00732: L-arogenate:NAD+ oxidoreductase | NAD+ + L-Arogenate -> NADH + CO2 + H+ + L-Tyrosine | cytoplasm | - | COBRAProtein506 | -
R01731: L-arogenate:2-oxoglutarate aminotransferase | Oxaloacetate + L-Arogenate <-> L-Aspartate + Prephenate | cytoplasm | - | - | -
R01373: prephenate hydro-lyase | Prephenate -> H2O + CO2 + Phenylpyruvate | cytoplasm | - | COBRAProtein494 | -
R01715: Chorismate pyruvatemutase | Chorismate <-> Prephenate | cytoplasm | - | COBRAProtein506 and COBRAProtein560 and COBRAProtein494 and COBRAProtein407 | -
R01826: Phosphoenolpyruvate:D-erythrose-4-phosphate C-(1-carboxyvinyl)transferase | H2O + Phosphoenolpyruvate + D-Erythrose 4-phosphate -> Orthophosphate + 2-Dehydro-3-deoxy-D-arabino-heptonate 7-phosphate | cytoplasm | - | COBRAProtein560 and COBRAProtein407 | -
R03083: 2-Dehydro-3-deoxy-D-arabino-heptonate 7-phosphate phosphate-lyase | 2-Dehydro-3-deoxy-D-arabino-heptonate 7-phosphate <-> Orthophosphate + 3-Dehydroquinate | cytoplasm | - | COBRAProtein564 and COBRAProtein242 and COBRAProtein34 and COBRAProtein151 and COBRAProtein263 | -
R03084: 3-Dehydroquinate hydro-lyase | 3-Dehydroquinate <-> H2O + 3-Dehydroshikimate | cytoplasm | - | COBRAProtein151 | -
R02413: Shikimate:NADP+ 3-oxidoreductase | NADP+ + Shikimate <-> NADPH + H+ + 3-Dehydroshikimate | cytoplasm | - | COBRAProtein564 | -
R02412: ATP:shikimate 3-phosphotransferase | ATP + Shikimate <-> ADP + Shikimate 3-phosphate | cytoplasm | - | COBRAProtein564 and COBRAProtein242 and COBRAProtein34 and COBRAProtein151 and COBRAProtein263 | -
R03460: Phosphoenolpyruvate:3-phosphoshikimate 5-O-(1-carboxyvinyl)-transferase | Phosphoenolpyruvate + Shikimate 3-phosphate <-> Orthophosphate + 5-O-(1-Carboxyvinyl)-3-phosphoshikimate | cytoplasm | - | COBRAProtein564 and COBRAProtein242 and COBRAProtein34 and COBRAProtein151 and COBRAProtein263 | -
R01714: 5-O-(1-Carboxyvinyl)-3-phosphoshikimate phosphate-lyase | 5-O-(1-Carboxyvinyl)-3-phosphoshikimate -> Orthophosphate + Chorismate | cytoplasm | - | COBRAProtein89 | -
R00985: chorismate pyruvate-lyase | Ammonia + Chorismate -> H2O + Pyruvate + Anthranilate | cytoplasm | - | COBRAProtein345 and COBRAProtein435 and COBRAProtein510 and COBRAProtein100 and COBRAProtein200 and COBRAProtein507 | -
R01073: N-(5-Phospho-D-ribosyl)anthranilate:pyrophosphate phosphoribosyl-transferase | Anthranilate + 5-Phospho-alpha-D-ribose 1-diphosphate -> Diphosphate + N-(5-Phospho-D-ribosyl)anthranilate | cytoplasm | - | COBRAProtein345 and COBRAProtein510 | -
R03509: N-(5-Phospho-beta-D-ribosyl)anthranilate ketol-isomerase | N-(5-Phospho-D-ribosyl)anthranilate <-> 1-(2-Carboxyphenylamino)-1-deoxy-D-ribulose 5-phosphate | cytoplasm | - | COBRAProtein205 | -
R03508: 1-(2-Carboxyphenylamino)-1-deoxy-D-ribulose-5-phosphate carboxy-lyase(cyclizing) | 1-(2-Carboxyphenylamino)-1-deoxy-D-ribulose 5-phosphate -> H2O + CO2 + Indoleglycerol phosphate | cytoplasm | - | COBRAProtein435 and COBRAProtein510 and COBRAProtein100 and COBRAProtein200 and COBRAProtein507 | -
R02340: (1S,2R)-1-C-(indol-3-yl)glycerol 3-phosphate D-glyceraldehyde-3-phosphate-lyase | Indoleglycerol phosphate <-> D-Glyceraldehyde 3-phosphate + Indole | cytoplasm | - | COBRAProtein59 and COBRAProtein221 | -
R00674: L-serine hydro-lyase | L-Serine + Indole -> H2O + L-Tryptophan | cytoplasm | - | COBRAProtein59 and COBRAProtein221 | -